mannitol degradation II in an organism or community that the file does not name
Subsystem of filtered-Reactions.tbl (DriesClose/Validation-PaRMMoSaHN), a genome-scale metabolic model of an organism or community that the file does not name. It holds 6 reactions and 3 genes.

1. mannitol:NAD+ 1-oxidoreductase (rxn04933_c0), EC 1.1.1.255
   NAD + D-Mannitol ⇌ H+ + NADH + D-Mannose  (cytosol)
   Genes: KDHFCO_10325

2. ATP:D-mannose 6-phosphotransferase (rxn00975_c0), EC 2.7.1.7
   ATP + D-Mannose → H+ + ADP + D-mannose-6-phosphate  (cytosol)
   Genes: KDHFCO_11945

3. D-mannose-6-phosphate aldose-ketose-isomerase (rxn00559_c0), EC 5.3.1.8
   D-mannose-6-phosphate ⇌ D-fructose-6-phosphate  (cytosol)
   Genes: KDHFCO_09275

4. D-mannose-6-phosphate aldose-ketose-isomerase (rxn15270_c0), EC 5.3.1.8
   D-mannose-6-phosphate ⇌ 6-O-phosphonato-beta-D-fructofuranose  (cytosol)
   Genes: KDHFCO_09275

5. mannitol:NAD+ 1-oxidoreductase (rxn15658_c0), EC 1.1.1.255
   NAD + D-Mannitol ⇌ H+ + NADH + ALPHA-D-MANNOSE  (cytosol)
   Genes: KDHFCO_10325

6. mannitol:NAD+ 1-oxidoreductase (rxn15659_c0), EC 1.1.1.255
   NAD + D-Mannitol ⇌ H+ + NADH + beta-D-Mannose  (cytosol)
   Genes: KDHFCO_10325

Genes: KDHFCO_09275, KDHFCO_11945, KDHFCO_10325